One subsystem of 1496.5990.PATRIC.KEGGprot.bhi (csbl/cdifficile_diet_interactions), a genome-scale metabolic model of an organism or community that the file does not name: 26 reactions and 36 genes.
The model file names no subsystems; reactions are grouped by the subsystem or pathway that their identifiers have in BiGG, VMH, KEGG or MetaCyc, so a group may be only a fragment of its pathway.
Identifiers like fpe:Ferpe_0257 are KEGG genes, often of other species, which seem to stand in for this genome's matching genes.

- L-Cystine + H2O ⇌ Thiocysteine + NH3 + Pyruvate in the cytosol. L-Cystine L-Cysteine-Lyase (Deaminating) (EC 4.4.1.1, 4.4.1.8), encoded by fpe:Ferpe_0257 or cdf:CD630_26960 or cdc:CD196_2575 or cdf:CD630_34410 or cdf:CD630_24840.
- Sulfite + Mercaptopyruvate ⇌ Pyruvate + H2S2O3 in the cytosol. 3-Mercaptopyruvate:cyanide sulfurtransferase (EC 2.8.1.2), encoded by cdf:CD630_15350.
- (2R)-2-azaniumyl-4-{[(2R)-2-azaniumyl-2-carboxylatoethyl]sulfanyl}butanoate + H2O → Homocysteine + NH3 + Pyruvate in the cytosol. Beta-cystathionase (EC 4.4.1.8), encoded by fpe:Ferpe_0257 or cdf:CD630_26960 or cdc:CD196_2575 or cdf:CD630_34410 or cdf:CD630_24840.
- H2O + S-Adenosyl-homocysteine ⇌ Homocysteine + Adenosine in the cytosol. ADENOSYLHOMOCYSTEINASE-RXN (EC 3.3.1.1), encoded by prg:RB151_009590.
- 5-Methyltetrahydrofolate + Homocysteine ⇌ L-Methionine + Tetrahydrofolate in the cytosol. 5-Methyltetrahydrofolate:L-homocysteine S-methyltransferase (EC 2.1.1.13), encoded by cdf:CD630_35960 or eel:EUBELI_01383.
- L-Methionine + H2O → 2-Oxobutyrate + MTTL + NH3 in the cytosol. L-Methionine methanethiol-lyase (deaminating) (EC 4.4.1.11), encoded by cbi:CLJ_B0032 or cdf:CD630_35770.
- 4-methylthio 2-oxobutyrate + L-Glutamate ⇌ 2-Oxoglutarate + L-Methionine in the cytosol. 2-keto-4-methylthiobutyrate transamination (EC 2.6.1.5, 2.6.1.57), encoded by cdf:CD630_23820 or mdv:C5Q96_00430.
- L-Cysteate + 2-Oxoglutarate ⇌ 3-Sulfopyruvate + L-Glutamate in the cytosol. L-Cysteate:2-oxoglutarate aminotransferase (EC 2.6.1.1), encoded by cdf:CD630_13390 or cdf:CD630_01070 or pdc:CDIF630_03092.
- 3-Sulfinoalanine + 2-Oxoglutarate ⇌ 3-Sulfinopyruvate + L-Glutamate in the cytosol. 3-Sulfino-L-Alanine:2-Oxoglutarate Aminotransferase (EC 2.6.1.1), encoded by cdf:CD630_13390 or cdf:CD630_01070 or pdc:CDIF630_03092.
- H2O + ATP + L-Methionine → Phosphate + PPi + S-Adenosyl-L-methionine + H+ in the cytosol. Methionine Adenosyltransferase (EC 2.5.1.6), encoded by cdf:CD630_01300.
- S-Adenosyl-L-methionine + DNA cytosine ⇌ S-Adenosyl-homocysteine + DNA 5-methylcytosine + H+ in the cytosol. DNA (cytosine-5-)-methyltransferase (EC 2.1.1.37), encoded by kan:IMCC3317_00230 or dsw:QR90_05065 or rto:RTO_14860.
- H2O + S-Adenosyl-homocysteine ⇌ S-Ribosylhomocysteine + Adenine in the cytosol. S-Adenosyl-L-homocysteine homocysteinylribohydrolase (EC 3.2.2.9), encoded by cdf:CD630_26110.
- 5-Methylthioadenosine + H2O ⇌ 5-Methylthio-D-ribose + Adenine in the cytosol. 5'-methylthioadenosine nucleosidase (EC 3.2.2.16, 3.2.2.9), encoded by cdf:CD630_26110.
- S-Ribosylhomocysteine → N-(3-Oxododecanoyl)homoserine lactone + Homocysteine in the cytosol. S-(5-deoxy-D-ribos-5-yl)-L-homocysteine homocysteine-lyase[(4S)-4,5-dihydroxypentan-2,3-dione-forming] (EC 4.4.1.21), encoded by cdf:CD630_35980.
- S-Adenosyl-L-methionine + H+ → CO2 + S-Adenosylmethioninamine in the cytosol. Adenosylmethionine Decarboxylase (EC 4.1.1.50), encoded by cdf:CD630_08890.
- S-Adenosylmethioninamine + Putrescine ⇌ Spermidine + H+ + 5-Methylthioadenosine in the cytosol. Putrescine Aminopropyltransferase (EC 2.5.1.16), encoded by cdf:CD630_08900.
- Spermine + H+ + 5-Methylthioadenosine ⇌ Spermidine + S-Adenosylmethioninamine in the cytosol. S-Adenosylmethioninamine:Spermidine 3-Aminopropyltransferase (EC 2.5.1.16, 2.5.1.22), encoded by cdf:CD630_08900.
- Succinyl-CoA + L-Homoserine → O-Succinyl-L-homoserine + CoA in the cytosol. Homoserine O-Succinyltransferase (EC 2.3.1.46), encoded by cdf:CD630_18260.
- Acetyl-CoA + L-Homoserine → CoA + O-Acetyl-L-homoserine in the cytosol. Acetyl-CoA:L-homoserine O-acetyltransferase (EC 2.3.1.31), encoded by cdf:CD630_18260.
- O-Acetyl-L-homoserine + H2S → Acetate + Homocysteine in the cytosol. O-Acetyl-L-Homoserine:Hydrogen Sulfide S-(3-Amino-3-Carboxypropyl)Transferase (EC 2.5.1.49, 4.2.99.10), encoded by sha:SH0593 or cdf:CD630_18250.
- Acetyl-CoA + L-Serine ⇌ CoA + O-Acetyl-L-serine in the cytosol. Serine Acetyltransferase (EC 2.3.1.30), encoded by bsym:CIT39_05030 or cdf:CD630_15950.
- H2S + O-Acetyl-L-serine → Acetate + L-Cysteine in the cytosol. Cysteine Synthase (EC 2.5.1.47, 2.5.1.65), encoded by cdf:CD630_16650 or cdf:CD630_15940 or pfla:Pflav_073950.
- H2O + L-Cysteine → NH3 + Pyruvate + H+ + H2S in the cytosol. L-Cysteine Hydrogen-Sulfide-Lyase (Deaminating; Pyruvate-Forming) (EC 4.1.99.1, 4.4.1.1, 4.4.1.28), encoded by fpe:Ferpe_0257 or mvu:Metvu_0638 or cdf:CD630_26960 or cdc:CD196_2575 or cdf:CD630_34410 or cdf:CD630_24840.
- 3-Mercaptolactate + NAD ⇌ Mercaptopyruvate + NADH + H+ in the cytosol. 3-Mercaptolactate:NAD+ oxidoreductase (EC 1.1.1.27), encoded by cdc:CD196_2027.
- L-Serine ⇌ Dehydroalanine + H2O in the cytosol. L-Serine hydro-lyase (deaminating) (EC 4.3.1.17), encoded by cdf:CD630_32220.
- 3-Sulfinoalanine + H+ ⇌ Sulfur dioxide + L-Alanine in the cytosol. 3-Sulfino-L-alanine 4-carboxy-lyase (EC 4.1.1.12), encoded by cdf:CD630_25150.

Subsystem: Cysteine and methionine metabolism